Hyphomicrobium-nitrativorans (paromita98/RECONSTRUCTION-OF-GENOME-SCALE-METABOLIC-MODEL): 4-oxopentanoate degradation
Organism: Hyphomicrobium nitrativorans
29 reactions and 4 genes.

1. Succinyl-CoA:acetyl-CoA C-acyltransferase (rxn00598_c0), EC 2.3.1.9, 2.3.1.16
   CoA + 3-Oxoadipyl-CoA => Acetyl-CoA + Succinyl-CoA  (cytosol)
   Genes: NC_022997_1_2401796_2400543

2. acetyl-CoA:propanoyl-CoA 2-C-acetyltransferase (rxn00676_c0), EC 2.3.1.9, 2.3.1.16
   Acetyl-CoA + Propionyl-CoA <=> CoA + 2-Methylacetoacetyl-CoA  (cytosol)
   Genes: NC_022997_1_2401796_2400543

3. butanoyl-CoA:acetyl-CoA C-butanoyltransferase (rxn00874_c0), EC 2.3.1.9, 2.3.1.16
   Acetyl-CoA + Butyryl-CoA <=> CoA + 3-Oxohexanoyl-CoA  (cytosol)
   Genes: NC_022997_1_2401796_2400543

4. (3R)-3-Hydroxyacyl-CoA:NADP+ oxidoreductase (rxn12770_c0), EC 1.1.1.36
   H+ + NADPH + 3-Oxohexanoyl-CoA <=> NADP + (R)-Hydroxyhexanoyl-CoA  (cytosol)
   Genes: NC_022997_1_2403845_2401908

5. Octanoyl-CoA:acetyl-CoA C-acyltransferase (rxn02680_c0), EC 2.3.1.9, 2.3.1.16
   Acetyl-CoA + Octanoyl-CoA <=> CoA + 3-Oxodecanoyl-CoA  (cytosol)
   Genes: NC_022997_1_2401796_2400543

6. (3R)-3-Hydroxyacyl-CoA:NADP+ oxidoreductase (rxn12767_c0), EC 1.1.1.36
   H+ + NADPH + 3-Oxodecanoyl-CoA <=> NADP + (R)-Hydroxydecanoyl-CoA  (cytosol)
   Genes: NC_022997_1_2403845_2401908

7. myristoyl-CoA:acetylCoA C-myristoyltransferase (rxn02804_c0), EC 2.3.1.9, 2.3.1.16
   Acetyl-CoA + Myristoyl-CoA <=> CoA + 3-Oxopalmitoyl-CoA  (cytosol)
   Genes: NC_022997_1_2401796_2400543

8. Decanoyl-CoA:acetyl-CoA C-acyltransferase (rxn03243_c0), EC 2.3.1.9, 2.3.1.16
   Acetyl-CoA + Decanoyl-CoA <=> CoA + 3-Oxododecanoyl-CoA  (cytosol)
   Genes: NC_022997_1_2401796_2400543

9. (R)-Hydroxyacyl-CoA:NADP oxidoreductase (rxn12768_c0), EC 1.1.1.36
   H+ + NADPH + 3-Oxododecanoyl-CoA <=> NADP + (R)-3-Hydroxydodecanoyl-CoA  (cytosol)
   Genes: NC_022997_1_2403845_2401908

10. Hexanoyl-CoA:acetyl-CoA C-acyltransferase (rxn03248_c0), EC 2.3.1.9, 2.3.1.16
   Acetyl-CoA + Hexanoyl-CoA <=> CoA + 3-Oxooctanoyl-CoA  (cytosol)
   Genes: NC_022997_1_2401796_2400543

11. (3R)-3-Hydroxyacyl-CoA:NADP+ oxidoreductase (rxn12771_c0), EC 1.1.1.36
   H+ + NADPH + 3-Oxooctanoyl-CoA <=> NADP + (R)-Hydroxyoctanoyl-CoA  (cytosol)
   Genes: NC_022997_1_2403845_2401908

12. rxn03796 (rxn03796_c0), EC 2.3.1.9, 2.3.1.16
   CoA + Benzoyl acetyl-CoA <=> H+ + Acetyl-CoA + Benzoyl-CoA  (cytosol)
   Genes: NC_022997_1_2401796_2400543

13. Acyl-CoA:acetyl-CoA C-acyltransferase (rxn05831_c0), EC 2.3.1.9, 2.3.1.16
   Acetyl-CoA + Acyl-CoA <=> CoA + 3-Oxoacyl-CoA  (cytosol)
   Genes: NC_022997_1_2401796_2400543

14. (3R)-3-Hydroxyacyl-CoA:NADP+ oxidoreductase (rxn06038_c0), EC 1.1.1.36
   NADP + (R)-3-Hydroxyacyl-CoA <=> H+ + NADPH + 3-Oxoacyl-CoA  (cytosol)
   Genes: NC_022997_1_2403845_2401908

15. Lauroyl-CoA:acetyl-CoA C-acyltransferase (rxn06510_c0), EC 2.3.1.9, 2.3.1.16
   Acetyl-CoA + Lauroyl-CoA <=> CoA + 3-Oxotetradecanoyl-CoA  (cytosol)
   Genes: NC_022997_1_2401796_2400543

16. (3R)-3-Hydroxyacyl-CoA:NADP+ oxidoreductase (rxn12769_c0), EC 1.1.1.36
   H+ + NADPH + 3-Oxotetradecanoyl-CoA <=> NADP + (R)-3-hydroxytetradecanoyl-coa  (cytosol)
   Genes: NC_022997_1_2403845_2401908

17. rxn07681 (rxn07681_c0), EC 2.3.1.9, 2.3.1.16
   Acetyl-CoA + OPC6-CoA <=> CoA + 3-Oxo-OPC8-CoA  (cytosol)
   Genes: NC_022997_1_2401796_2400543

18. rxn07685 (rxn07685_c0), EC 2.3.1.9, 2.3.1.16
   Acetyl-CoA + OPC4-CoA <=> CoA + 3-Oxo-OPC6-CoA  (cytosol)
   Genes: NC_022997_1_2401796_2400543

19. rxn07689 (rxn07689_c0), EC 2.3.1.9, 2.3.1.16
   Acetyl-CoA + (+)-7-Isojasmonic acid CoA <=> CoA + 3-Oxo-OPC4-CoA  (cytosol)
   Genes: NC_022997_1_2401796_2400543

20. rxn07727 (rxn07727_c0), EC 2.3.1.9, 2.3.1.16
   Acetyl-CoA + (4Z,7Z,10Z,13Z,16Z,19Z)-Docosahexaenoyl-CoA <=> CoA + (6Z,9Z,12Z,15Z,18Z,21Z)-3-Oxotetracosahexa-6,9,12,15,18,21-enoyl-CoA  (cytosol)
   Genes: NC_022997_1_2401796_2400543

21. rxn07743 (rxn07743_c0), EC 2.3.1.9, 2.3.1.16
   Acetyl-CoA + (4Z,7Z,10Z,13Z,16Z)-Docosapentaenoyl-CoA <=> CoA + (6Z,9Z,12Z,15Z,18Z)-3-Oxotetracosapenta-6,9,12,15,18-enoyl-CoA  (cytosol)
   Genes: NC_022997_1_2401796_2400543

22. 7-methyl-3-oxo-6-octenoyl-CoA:acetyl-CoA C-acyltransferase (rxn07880_c0), EC 2.3.1.9, 2.3.1.16
   CoA + 7-Methyl-3-oxo-6-octenoyl-CoA <=> Acetyl-CoA + 5-Methylhex-4-enoyl-CoA  (cytosol)
   Genes: NC_022997_1_2401796_2400543

23. 3-methylcrotonyl-CoA:acetyl-CoA C-acyltransferase (rxn07884_c0), EC 2.3.1.9, 2.3.1.16
   CoA + 5-Methyl-3-oxo-4-hexenoyl-CoA <=> H+ + Acetyl-CoA + Dimethylacryloyl-CoA  (cytosol)
   Genes: NC_022997_1_2401796_2400543

24. Butanoate:CoA ligase (AMP-forming) (rxn00873_c0), EC 6.2.1.3
   ATP + CoA + Butyrate => H+ + AMP + PPi + Butyryl-CoA  (cytosol)
   Genes: NC_022997_1_2398659_2400329

25. acetyl-CoA C-acyltransferase, putative / 3-ketoacyl-CoA thiolase, putative (rxn03288_c0), EC 2.3.1.9, 2.3.1.16
   CoA + 3alpha,7alpha-Dihydroxy-5beta-24-oxocholestanoyl-CoA => Propionyl-CoA + Chenodeoxyglycocholoyl-CoA  (cytosol)
   Genes: NC_022997_1_2401796_2400543

26. 3-ketoacyl-CoA thiolase (rxn08767_c0), EC 2.3.1.9, 2.3.1.16
   CoA + 3-Oxostearoyl-CoA => H+ + Acetyl-CoA + Palmitoyl-CoA  (cytosol)
   Genes: NC_022997_1_2401796_2400543

27. 3_Hydroxybutyryl_CoA_reductase (rxn11381_c0), EC 1.1.1.36
   NAD + M_3_Hydroxybutyryl_CoA <=> 2 H+ + NADH + Acetoacetyl-CoA  (cytosol)
   Genes: NC_022997_1_2403845_2401908

28. (R)-3-Hydroxybutanoyl-CoA:NADP+ oxidoreductase (rxn01453_c0), EC 1.1.1.36
   H+ + NADPH + Acetoacetyl-CoA => NADP + (R)-3-Hydroxybutanoyl-CoA  (cytosol)
   Genes: NC_022997_1_2403845_2401908

29. (S)-3-Hydroxybutanoyl-CoA:NADP+ oxidoreductase (rxn03861_c0), EC 1.1.1.36
   2 H+ + NADPH + Acetoacetyl-CoA => NADP + 3-Hydroxybutanoyl-CoA  (cytosol)
   Genes: NC_022997_1_2403845_2401908 or NC_022997_1_533912_534751

Genes: NC_022997_1_2401796_2400543, NC_022997_1_2398659_2400329, NC_022997_1_2403845_2401908, NC_022997_1_533912_534751